One subsystem of AGORA2 Mycobacterium abscessus 5S 0708, a genome-scale metabolic model of Mycobacterium abscessus 5S 0708, version 2.01: 4 reactions and 3 genes.
Reactions are grouped by the subsystem they have in other AGORA2 strains.

- 5-Aminosalicylic Acid (Mesalamine) + Acetyl-CoA → N-Acetyl-5-Aminosalicylic Acid + Coenzyme A in the cytoplasm. 5-aminosalicylic acid acetylation, encoded by 1001730.3.4185_47.peg.
- O2 [extracellular] + R788 (Fostamatinib) [extracellular] → Carbon dioxide [extracellular] + proton [cytoplasm] + hydrogenphosphate [cytoplasm] + R406 [extracellular]. Glycerone Phosphate Phosphohydrolase (Fostamatinib), encoded by 1001730.3.4278.peg.
- Gemcitabine + Water + proton → 2,2-Difluorodeoxyuridine + Ammonium in the cytoplasm. Cytidine Deaminase (Gemcitabine), encoded by 1001730.3.2908.peg.
- Acetyl-CoA + Isoniazid ⇌ N-Acetylisoniazid + Coenzyme A in the cytoplasm. 5-aminosalicylic acid acetylation, encoded by 1001730.3.4185_47.peg.

Genes: 1001730.3.4185_47.peg, 1001730.3.4278.peg, 1001730.3.2908.peg

Subsystem: Drug metabolism